Alanine, aspartate and glutamate metabolism in Paucilactobacillus oligofermentans DSM 15707 = LMG 22743
Subsystem of Lactobacillus oligofermentans DSM 15707 = LMG 22743 (Tjmoutinho/Lactobacillus), a genome-scale metabolic model of Paucilactobacillus oligofermentans DSM 15707 = LMG 22743. It holds 11 reactions and 10 genes.
The model file names no subsystems; reactions are grouped by the subsystem or pathway that their identifiers have in BiGG, VMH, KEGG or MetaCyc, so a group may be only a fragment of its pathway.

1. Succinate-semialdehyde:NADP+ oxidoreductase (rxn00509_c), EC 1.2.1.16, 1.2.1.79
   H2O + NADP + 4-Oxobutanoate -> NADPH + Succinate + 2 H+  (cytosol)
   Genes: 1423778_._4_._peg_._1088 or 1423778_._4_._peg_._682

2. N-Acetyl-L-aspartate amidohydrolase (rxn00345_c), EC 3.5.1.15
   H2O + N-Acetyl-L-aspartate <-> Acetate + L-Aspartate  (cytosol)
   Genes: 1423778_._4_._peg_._927

3. L-Aspartate:2-oxoglutarate aminotransferase (rxn00260_c), EC 2.6.1.1
   2-Oxoglutarate + L-Aspartate <-> L-Glutamate + Oxaloacetate  (cytosol)
   Genes: 1423778_._4_._peg_._925 or 1423778_._4_._peg_._936

4. L-Glutamate:ammonia ligase (ADP-forming) (rxn00187_c), EC 6.3.1.2
   ATP + NH3 + L-Glutamate -> ADP + Phosphate + L-Glutamine + H+  (cytosol)
   Genes: 1423778_._4_._peg_._538

5. L-aspartate:L-glutamine amido-ligase (AMP-forming) (rxn00416_c), EC 6.3.5.4
   H2O + ATP + L-Aspartate + L-Glutamine -> PPi + AMP + L-Glutamate + 2 H+ + L-Asparagine  (cytosol)

6. (S)-1-pyrroline-5-carboxylate:NAD+ oxidoreductase (rxn00503_c), EC 1.5.1.12
   NADH + L-Glutamate + H+ -> 2 H2O + NAD + 1-Pyrroline-5-carboxylate  (cytosol)

7. L-Asparagine amidohydrolase (rxn00342_c), EC 3.5.1.1, 3.5.1.38
   H2O + L-Asparagine -> NH3 + L-Aspartate  (cytosol)
   Genes: 1423778_._4_._peg_._378

8. L-Citrulline:L-aspartate ligase (AMP-forming) (rxn01434_c), EC 6.3.4.5
   ATP + L-Aspartate + Citrulline <-> PPi + AMP + 2 H+ + L-Argininosuccinate  (cytosol)
   Genes: 1423778_._4_._peg_._330

9. 2-(Nomega-L-arginino)succinate arginine-lyase (fumarate-forming) (rxn00802_c), EC 4.3.2.1
   L-Argininosuccinate <-> L-Arginine + Fumarate  (cytosol)
   Genes: 1423778_._4_._peg_._331

10. Succinate-semialdehyde:NAD+ oxidoreductase (rxn00508_c), EC 1.2.1.16, 1.2.1.24
   H2O + NAD + 4-Oxobutanoate -> NADH + Succinate + 2 H+  (cytosol)
   Genes: 1423778_._4_._peg_._1088 or 1423778_._4_._peg_._682

11. Carbon-dioxide:ammonia ligase (ADP-forming,carbamate-phosphorylating) (rxn00113_c), EC 6.3.4.16, 6.3.4.16-
   H2O + 2 ATP + CO2 + NH3 <-> 2 ADP + Phosphate + 3 H+ + Carbamoylphosphate  (cytosol)
   Genes: 1423778_._4_._peg_._57

Genes: 1423778_._4_._peg_._1088, 1423778_._4_._peg_._682, 1423778_._4_._peg_._331, 1423778_._4_._peg_._927, 1423778_._4_._peg_._538, 1423778_._4_._peg_._57, 1423778_._4_._peg_._925, 1423778_._4_._peg_._936, 1423778_._4_._peg_._330, 1423778_._4_._peg_._378